Terpenoid backbone biosynthesis in Homo sapiens
Subsystem of blankName (saracardoso/Metabolic_Models), a genome-scale metabolic model of Homo sapiens. It holds 10 reactions and 8 genes.

1. MAR01573, EC 2.3.3.10
   acetoacetyl-CoA + acetyl-CoA + H2O → CoA + H+ + HMG-CoA  (mitochondria)
   Genes: HMGCS2
   Evidence: PMID 11479731, 11087424, 11108725, 1358203, 7893153
   KEGG R01978; MetaNetX MNXR100660, MNXR107257

2. MAR06901, EC 2.5.1.91
   farnesyl-PP + 7 isopentenyl-pPP → all-trans-decaprenyl-diphosphate + 7 PPi  (cytosol)
   Genes: PDSS1 or PDSS2
   KEGG R09249; MetaNetX MNXR97778

3. MAR06903, EC 2.5.1.39
   4-hydroxybenzoate + all-trans-decaprenyl-diphosphate → 3-decaprenyl-4-hydroxybenzoate + PPi  (mitochondria)
   Genes: COQ2
   KEGG R07273; MetaNetX MNXR110956

4. MAR06904, EC 1.14.13.-
   3-decaprenyl-4-hydroxybenzoate + H+ + NADPH + O2 → 3,4-dihydroxy-5-all-trans-decaprenylbenzoate + H2O + NADP+  (mitochondria)
   Genes: COQ6

5. MAR06905, EC 2.1.1.114
   3,4-dihydroxy-5-all-trans-decaprenylbenzoate + SAM → 3-methoxy-4-hydroxy-5-all-trans-decaprenylbenzoate + H+ + SAH  (mitochondria)
   Genes: COQ3

6. MAR06906, EC 4.1.1.-
   3-methoxy-4-hydroxy-5-all-trans-decaprenylbenzoate + H+ → 2-methoxy-6-(all-trans-decaprenyl)phenol + CO2  (mitochondria)

7. MAR06907, EC 1.14.13.-
   2-methoxy-6-(all-trans-decaprenyl)phenol + H+ + NADPH + O2 → 2-methoxy-6-all trans-decaprenyl-2-methoxy-1,4-benzoquinol + H2O + NADP+  (mitochondria)
   Genes: COQ6

8. MAR06908, EC 2.1.1.201
   2-methoxy-6-all trans-decaprenyl-2-methoxy-1,4-benzoquinol + SAM → 6-methoxy-3-methyl-2-all-trans-decaprenyl-1,4-benzoquinol + H+ + SAH  (mitochondria)
   Genes: COQ5

9. MAR06909, EC 1.14.-.-
   6-methoxy-3-methyl-2-all-trans-decaprenyl-1,4-benzoquinol + H+ + NADPH + O2 → 3-demethylubiquinol-10 + H2O + NADP+  (mitochondria)
   Genes: COQ7

10. MAR06910, EC 2.1.1.64
   3-demethylubiquinol-10 + SAM → H+ + SAH + ubiquinol  (mitochondria)
   Genes: COQ3
   MetaNetX MNXR122729

Genes: HMGCS2, PDSS1, PDSS2, COQ2, COQ6, COQ3, COQ5, COQ7